A KEGG organism pathway
Organism: Ralstonia pseudosolanacearum FQY_4 (Prokaryotes > Bacteria > Betaproteobacteria > Ralstonia) (part 3 of 9)
Projected from a reference pathway through KEGG orthologs, so not all of it need apply to this organism.

Reaction sequence 21:
1) Chorismate <=> Anthranilate. Chorismate + Ammonia <=> Anthranilate + Pyruvate + H2O (R00985, EC 4.1.3.27). Catalysed by anthranilate synthase component I: F504_2809; anthranilate synthase component II: F504_2810. Alternatively: Chorismate + L-Glutamine <=> Anthranilate + Pyruvate + L-Glutamate (R00986, EC 4.1.3.27). Catalysed by anthranilate synthase component I: F504_2809; anthranilate synthase component II: F504_2810.
2) Anthranilate <=> N-(5-Phospho-D-ribosyl)anthranilate. N-(5-Phospho-D-ribosyl)anthranilate + Diphosphate <=> Anthranilate + 5-Phospho-alpha-D-ribose 1-diphosphate (R01073, EC 2.4.2.18). Catalysed by anthranilate phosphoribosyltransferase: F504_2812, F504_4540.
3) N-(5-Phospho-D-ribosyl)anthranilate <=> 1-(2-Carboxyphenylamino)-1-deoxy-D-ribulose 5-phosphate (R03509, EC 5.3.1.24). Catalysed by phosphoribosylanthranilate isomerase: F504_1931.
4) 1-(2-Carboxyphenylamino)-1-deoxy-D-ribulose 5-phosphate <=> Indoleglycerol phosphate. 1-(2-Carboxyphenylamino)-1-deoxy-D-ribulose 5-phosphate <=> Indoleglycerol phosphate + CO2 + H2O (R03508, EC 4.1.1.48). Catalysed by indole-3-glycerol phosphate synthase: F504_2813, F504_4541.
5) Indoleglycerol phosphate <=> L-Tryptophan. L-Serine + Indoleglycerol phosphate <=> L-Tryptophan + D-Glyceraldehyde 3-phosphate + H2O (R02722, EC 4.2.1.20). Catalysed by tryptophan synthase alpha chain: F504_1928; tryptophan synthase beta chain: F504_1930.

Reaction sequence 22:
1) L-Glutamate <=> N-Acetyl-L-glutamate. Acetyl-CoA + L-Glutamate <=> CoA + N-Acetyl-L-glutamate (R00259, EC 2.3.1.1). Catalysed by amino-acid N-acetyltransferase: F504_3591; glutamate N-acetyltransferase / amino-acid N-acetyltransferase: F504_2761; amino-acid N-acetyltransferase: F504_1278.
2) N-Acetyl-L-glutamate <=> N-Acetyl-L-glutamate 5-phosphate. ATP + N-Acetyl-L-glutamate <=> ADP + N-Acetyl-L-glutamate 5-phosphate (R02649, EC 2.7.2.8). Catalysed by acetylglutamate kinase: F504_40.
3) N-Acetyl-L-glutamate 5-phosphate <=> N-Acetyl-L-glutamate 5-semialdehyde. N-Acetyl-L-glutamate 5-semialdehyde + Orthophosphate + NADP+ <=> N-Acetyl-L-glutamate 5-phosphate + NADPH + H+ (R03443, EC 1.2.1.38). Catalysed by N-acetyl-gamma-glutamyl-phosphate reductase: F504_151.
4) N-Acetyl-L-glutamate 5-semialdehyde <=> N-Acetylornithine. N-Acetylornithine + 2-Oxoglutarate <=> N-Acetyl-L-glutamate 5-semialdehyde + L-Glutamate (R02283, EC 2.6.1.11). Catalysed by acetylornithine/N-succinyldiaminopimelate aminotransferase: F504_2394.
5) N-Acetylornithine <=> L-Ornithine. N-Acetylornithine + H2O <=> Acetate + L-Ornithine (R00669, EC 3.5.1.16). Catalysed by acetylornithine deacetylase: F504_1695. Alternatively: N-Acetylornithine + L-Glutamate <=> L-Ornithine + N-Acetyl-L-glutamate (R02282, EC 2.3.1.35). Catalysed by glutamate N-acetyltransferase / amino-acid N-acetyltransferase: F504_2761.

Reaction sequence 23:
1) Acetyl-CoA + Oxaloacetate <=> Citrate. Reaction R00351 (F504_1940, F504_3572), as in step 1 of reaction sequence 4.
2) Citrate <=> cis-Aconitate. Reaction R01325 (F504_1953, F504_3774, F504_3776), as in step 2 of reaction sequence 4.
3) cis-Aconitate <=> Isocitrate. Reaction R01900 (F504_1953, F504_3774, F504_3776), as in step 2 of reaction sequence 4.
4) Isocitrate <=> Glyoxylate. Isocitrate <=> Succinate + Glyoxylate (R00479, EC 4.1.3.1). Catalysed by isocitrate/methylisocitrate lyase: F504_1401.
5) Acetyl-CoA + Glyoxylate <=> (S)-Malate. (S)-Malate + CoA <=> Acetyl-CoA + H2O + Glyoxylate (R00472, EC 2.3.3.9). Catalysed by malate synthase: F504_1406.
6) (S)-Malate <=> Oxaloacetate. Reaction R00342 (F504_1948), as in step 10 of reaction sequence 4.

Reaction sequence 24:
1) Xanthine <=> Urate. Xanthine + NAD+ + H2O <=> Urate + NADH + H+ (R02103, EC 1.17.1.4). Catalysed by xanthine dehydrogenase small subunit: F504_2048; xanthine dehydrogenase large subunit: F504_2049.
2) Urate <=> 5-Hydroxyisourate. Urate + NADH + H+ + Oxygen <=> 5-Hydroxyisourate + NAD+ + H2O (R09514, EC 1.14.13.113). Catalysed by FAD-dependent urate hydroxylase: F504_1880.
3) 5-Hydroxyisourate <=> 5-Hydroxy-2-oxo-4-ureido-2,5-dihydro-1H-imidazole-5-carboxylate. 5-Hydroxyisourate + H2O <=> 5-Hydroxy-2-oxo-4-ureido-2,5-dihydro-1H-imidazole-5-carboxylate (R06601, EC 3.5.2.17). Catalysed by 5-hydroxyisourate hydrolase: F504_2069.
4) 5-Hydroxy-2-oxo-4-ureido-2,5-dihydro-1H-imidazole-5-carboxylate <=> (S)-Allantoin. 5-Hydroxy-2-oxo-4-ureido-2,5-dihydro-1H-imidazole-5-carboxylate <=> (S)-Allantoin + CO2 (R06604, EC 4.1.1.97). Catalysed by 2-oxo-4-hydroxy-4-carboxy-5-ureidoimidazoline decarboxylase: F504_2074.
5) (S)-Allantoin <=> Allantoate. (S)-Allantoin + H2O <=> Allantoate (R02425, EC 3.5.2.5). Catalysed by allantoinase: F504_2073.
6) Allantoate <=> Urea. Allantoate + H2O <=> (S)-Ureidoglycolate + Urea (R02422, EC 3.5.3.4). Catalysed by allantoicase: F504_3317.

Reaction sequence 25:
1) UDP <=> dUDP. Reaction R02018 (F504_209, F504_2731, F504_2730), as in step 7 of reaction sequence 15.
2) dUDP <=> dUTP. Reaction R02331 (F504_1237), as in step 8 of reaction sequence 15.
3) dUTP <=> dUMP. dUTP + H2O <=> dUMP + Diphosphate (R02100, EC 3.6.1.23). Catalysed by dUTP diphosphatase: F504_2424.
4) dUMP <=> dTMP. dUMP + 5,10-Methylenetetrahydrofolate <=> Dihydrofolate + dTMP (R02101, EC 2.1.1.45). Catalysed by thymidylate synthase: F504_926.
5) dTMP <=> dTDP. ATP + dTMP <=> ADP + dTDP (R02094, EC 2.7.4.9). Catalysed by dTMP kinase: F504_1606.
6) dTDP <=> dTTP. ATP + dTDP <=> ADP + dTTP (R02093, EC 2.7.4.6). Catalysed by nucleoside-diphosphate kinase: F504_1237.

Reaction sequence 26 (genes listed for only part of it):
1) AMP <=> IMP. Reaction R00181. No gene is listed for this step.
2) IMP <=> Inosine. IMP + H2O <=> Inosine + Orthophosphate (R01126, EC 3.1.3.5). Catalysed by 5'/3'-nucleotidase: surE (F504_1230).
3) From the substrate of step 1: AMP <=> Adenosine. AMP + H2O <=> Adenosine + Orthophosphate (R00183, EC 3.1.3.5). Catalysed by 5'/3'-nucleotidase: surE.
4) Adenosine <=> Inosine. Adenosine + H2O <=> Inosine + Ammonia (R01560, EC 3.5.4.4). Catalysed by purine-nucleoside/S-methyl-5'-thioadenosine phosphorylase / adenosine deaminase: F504_1708.
5) Inosine <=> Hypoxanthine. Inosine + Orthophosphate <=> Hypoxanthine + alpha-D-Ribose 1-phosphate (R01863, EC 2.4.2.1). Catalysed by purine-nucleoside/S-methyl-5'-thioadenosine phosphorylase / adenosine deaminase: F504_1708; purine/pyrimidine-nucleoside phosphorylase: F504_2499.
6) Hypoxanthine <=> Xanthine. Hypoxanthine + NAD+ + H2O <=> Xanthine + NADH + H+ (R01768, EC 1.17.1.4). Catalysed by xanthine dehydrogenase small subunit: F504_2048; xanthine dehydrogenase large subunit: F504_2049.
7) Xanthine <=> Urate. Reaction R02103 (F504_2048, F504_2049), as in step 1 of reaction sequence 24.

Reaction sequence 27:
1) IMP <=> Xanthosine 5'-phosphate. IMP + NAD+ + H2O <=> Xanthosine 5'-phosphate + NADH + H+ (R01130, EC 1.1.1.205). Catalysed by IMP dehydrogenase: F504_1476.
2) Xanthosine 5'-phosphate <=> GMP. ATP + Xanthosine 5'-phosphate + Ammonia <=> AMP + Diphosphate + GMP (R01230, EC 6.3.5.2). Catalysed by GMP synthase (glutamine-hydrolysing): F504_1185, F504_1478, F504_228. Alternatively: ATP + Xanthosine 5'-phosphate + L-Glutamine + H2O <=> AMP + Diphosphate + GMP + L-Glutamate (R01231, EC 6.3.5.2). Catalysed by GMP synthase (glutamine-hydrolysing): F504_1185, F504_1478, F504_228.
3) GMP <=> GDP. ATP + GMP <=> ADP + GDP (R00332, EC 2.7.4.8). Catalysed by guanylate kinase: F504_2112.
4) GDP <=> GTP. ATP + GDP <=> ADP + GTP (R00330, EC 2.7.4.6). Catalysed by nucleoside-diphosphate kinase: F504_1237.

Reaction sequence 28:
1) UMP <=> UDP. ATP + UMP <=> ADP + UDP (R00158, EC 2.7.4.22). Catalysed by uridylate kinase: F504_1452.
2) UDP <=> UTP. ATP + UDP <=> ADP + UTP (R00156, EC 2.7.4.6). Catalysed by nucleoside-diphosphate kinase: F504_1237.
3) UTP <=> CTP. ATP + UTP + Ammonia <=> ADP + Orthophosphate + CTP (R00571, EC 6.3.4.2). Catalysed by CTP synthase: F504_1151. Alternatively: ATP + UTP + L-Glutamine + H2O <=> ADP + Orthophosphate + CTP + L-Glutamate (R00573, EC 6.3.4.2). Catalysed by CTP synthase: F504_1151.
4) CTP <=> CDP. ATP + CDP <=> ADP + CTP (R00570, EC 2.7.4.6). Catalysed by nucleoside-diphosphate kinase: F504_1237.

Reaction sequence 29:
1) L-Tyrosine <=> 3-(4-Hydroxyphenyl)pyruvate. L-Tyrosine + 2-Oxoglutarate <=> 3-(4-Hydroxyphenyl)pyruvate + L-Glutamate (R00734, EC 2.6.1.1, 2.6.1.57, 2.6.1.9). Catalysed by aspartate aminotransferase: F504_1067, F504_4259, F504_4728; histidinol-phosphate aminotransferase: F504_2916, F504_882; aromatic-amino-acid transaminase: F504_975.
2) 3-(4-Hydroxyphenyl)pyruvate <=> Homogentisate. 3-(4-Hydroxyphenyl)pyruvate + Oxygen <=> Homogentisate + CO2 (R02521, EC 1.13.11.27). Catalysed by 4-hydroxyphenylpyruvate dioxygenase: F504_3124, F504_4813.
3) Homogentisate <=> 4-Maleylacetoacetate. Homogentisate + Oxygen <=> 4-Maleylacetoacetate (R02519, EC 1.13.11.5). Catalysed by homogentisate 1,2-dioxygenase: F504_4529.
4) 4-Maleylacetoacetate <=> 4-Fumarylacetoacetate (R03181, EC 5.2.1.2). Catalysed by maleylacetoacetate isomerase: F504_1056, F504_405.
5) 4-Fumarylacetoacetate <=> Acetoacetate + Fumarate. Acetoacetate + Fumarate <=> 4-Fumarylacetoacetate + H2O (R01364, EC 3.7.1.2). Catalysed by fumarylacetoacetase: F504_4530; fumarylacetoacetate (FAA) hydrolase: F504_322.

Reaction sequence 30:
1) L-Valine <=> 3-Methyl-2-oxobutanoic acid. Reaction R01214 (F504_580), as in step 5 of reaction sequence 5.
2) 3-Methyl-2-oxobutanoic acid <=> 2-Dehydropantoate. 5,10-Methylenetetrahydrofolate + 3-Methyl-2-oxobutanoic acid + H2O <=> Tetrahydrofolate + 2-Dehydropantoate (R01226, EC 2.1.2.11). Catalysed by 3-methyl-2-oxobutanoate hydroxymethyltransferase: F504_2527.
3) 2-Dehydropantoate <=> (R)-Pantoate. (R)-Pantoate + NADP+ <=> 2-Dehydropantoate + NADPH + H+ (R02472, EC 1.1.1.169). Catalysed by 2-dehydropantoate 2-reductase: F504_184, F504_3410, F504_4741.
4) New starting compound: L-Aspartate <=> beta-Alanine. L-Aspartate <=> beta-Alanine + CO2 (R00489, EC 4.1.1.11). Catalysed by aspartate 1-decarboxylase: F504_2656.
5) (R)-Pantoate + beta-Alanine <=> Pantothenate. ATP + (R)-Pantoate + beta-Alanine <=> AMP + Diphosphate + Pantothenate (R02473, EC 6.3.2.1). Catalysed by pantoate--beta-alanine ligase: F504_2348.

Reaction sequence 31:
1) D-Fructose 6-phosphate + D-Glyceraldehyde 3-phosphate <=> D-Erythrose 4-phosphate + D-Xylulose 5-phosphate (R01067, EC 2.2.1.1). Catalysed by transketolase: F504_2676.
2) D-Erythrose 4-phosphate + D-Fructose 6-phosphate <=> Sedoheptulose 7-phosphate + D-Glyceraldehyde 3-phosphate. Sedoheptulose 7-phosphate + D-Glyceraldehyde 3-phosphate <=> D-Erythrose 4-phosphate + D-Fructose 6-phosphate (R08575, EC 2.2.1.2). Catalysed by transaldolase: F504_1257.
3) Sedoheptulose 7-phosphate + D-Glyceraldehyde 3-phosphate <=> D-Ribose 5-phosphate + D-Xylulose 5-phosphate (R01641, EC 2.2.1.1). Catalysed by transketolase: F504_2676.
4) D-Xylulose 5-phosphate <=> D-Ribulose 5-phosphate. D-Ribulose 5-phosphate <=> D-Xylulose 5-phosphate (R01529, EC 5.1.3.1). Catalysed by ribulose-phosphate 3-epimerase: F504_2807.
5) D-Ribulose 5-phosphate <=> D-Ribose 5-phosphate. D-Ribose 5-phosphate <=> D-Ribulose 5-phosphate (R01056, EC 5.3.1.6). Catalysed by ribose 5-phosphate isomerase A: F504_1258.

Reaction sequence 32:
1) Pantothenate <=> D-4'-Phosphopantothenate. ATP + Pantothenate <=> ADP + D-4'-Phosphopantothenate (R03018, EC 2.7.1.33). Catalysed by type III pantothenate kinase: F504_332.
2) D-4'-Phosphopantothenate <=> (R)-4'-Phosphopantothenoyl-L-cysteine. CTP + D-4'-Phosphopantothenate + L-Cysteine <=> CMP + Diphosphate + (R)-4'-Phosphopantothenoyl-L-cysteine (R04231, EC 6.3.2.5). Catalysed by phosphopantothenoylcysteine decarboxylase / phosphopantothenate---cysteine ligase: F504_2422.
3) (R)-4'-Phosphopantothenoyl-L-cysteine <=> Pantetheine 4'-phosphate. (R)-4'-Phosphopantothenoyl-L-cysteine <=> Pantetheine 4'-phosphate + CO2 (R03269, EC 4.1.1.36). Catalysed by phosphopantothenoylcysteine decarboxylase / phosphopantothenate---cysteine ligase: F504_2422.
4) Pantetheine 4'-phosphate <=> Dephospho-CoA. ATP + Pantetheine 4'-phosphate <=> Diphosphate + Dephospho-CoA (R03035, EC 2.7.7.3). Catalysed by pantetheine-phosphate adenylyltransferase: F504_411.
5) Dephospho-CoA <=> CoA. ATP + Dephospho-CoA <=> ADP + CoA (R00130, EC 2.7.1.24). Catalysed by dephospho-CoA kinase: F504_2756.

Reaction sequence 33:
1) Pimeloyl-[acyl-carrier protein] <=> 8-Amino-7-oxononanoate. Pimeloyl-[acyl-carrier protein] + L-Alanine <=> 8-Amino-7-oxononanoate + Acyl-carrier protein + CO2 (R10124, EC 2.3.1.47). Catalysed by 8-amino-7-oxononanoate synthase: F504_1523.
2) New starting compound: Pimeloyl-CoA <=> 8-Amino-7-oxononanoate. Pimeloyl-CoA + L-Alanine <=> 8-Amino-7-oxononanoate + CoA + CO2 (R03210, EC 2.3.1.47). Catalysed by 8-amino-7-oxononanoate synthase: F504_1523.
3) 8-Amino-7-oxononanoate <=> 7,8-Diaminononanoate. S-Adenosyl-L-methionine + 8-Amino-7-oxononanoate <=> S-Adenosyl-4-methylthio-2-oxobutanoate + 7,8-Diaminononanoate (R03231, EC 2.6.1.62). Catalysed by adenosylmethionine---8-amino-7-oxononanoate aminotransferase: F504_1522.
4) 7,8-Diaminononanoate <=> Dethiobiotin. ATP + 7,8-Diaminononanoate + CO2 <=> ADP + Orthophosphate + Dethiobiotin (R03182, EC 6.3.3.3). Catalysed by dethiobiotin synthetase: F504_1524.
5) Dethiobiotin <=> Biotin. Dethiobiotin + Sulfur donor + 2 S-Adenosyl-L-methionine + 2 e- + 2 H+ <=> Biotin + 2 L-Methionine + 2 5'-Deoxyadenosine (R01078, EC 2.8.1.6). Catalysed by biotin synthase: F504_284.

Reaction sequence 34:
1) D-Galactonate <=> 2-Dehydro-3-deoxy-D-galactonate. D-Galactonate <=> 2-Dehydro-3-deoxy-D-galactonate + H2O (R03033, EC 4.2.1.6). Catalysed by galactonate dehydratase: F504_2677.
2) 2-Dehydro-3-deoxy-D-galactonate <=> 2-Dehydro-3-deoxy-6-phospho-D-galactonate. ATP + 2-Dehydro-3-deoxy-D-galactonate <=> ADP + 2-Dehydro-3-deoxy-6-phospho-D-galactonate (R03387, EC 2.7.1.58). Catalysed by 2-dehydro-3-deoxygalactonokinase: F504_2685.
3) 2-Dehydro-3-deoxy-6-phospho-D-galactonate <=> D-Glyceraldehyde 3-phosphate. 2-Dehydro-3-deoxy-6-phospho-D-galactonate <=> Pyruvate + D-Glyceraldehyde 3-phosphate (R01064, EC 4.1.2.21). Catalysed by 2-dehydro-3-deoxyphosphogalactonate aldolase: F504_2678.
4) D-Glyceraldehyde 3-phosphate <=> 3-Phospho-D-glyceroyl phosphate. Reaction R01061 (F504_2675), as in step 5 of reaction sequence 14.
5) 3-Phospho-D-glyceroyl phosphate <=> 3-Phospho-D-glycerate. Reaction R01512 (F504_584), as in step 4 of reaction sequence 14.

Reaction sequence 35:
1) GTP <=> (8S)-3',8-Cyclo-7,8-dihydroguanosine 5'-triphosphate. GTP + S-Adenosyl-L-methionine + Reduced acceptor <=> (8S)-3',8-Cyclo-7,8-dihydroguanosine 5'-triphosphate + 5'-Deoxyadenosine + L-Methionine + Acceptor (R09394, EC 4.1.99.22). Catalysed by GTP 3',8-cyclase: moaA (F504_1006).
2) (8S)-3',8-Cyclo-7,8-dihydroguanosine 5'-triphosphate <=> Precursor Z. (8S)-3',8-Cyclo-7,8-dihydroguanosine 5'-triphosphate + H2O <=> Precursor Z + Diphosphate (R11372, EC 4.6.1.17). Catalysed by cyclic pyranopterin monophosphate synthase: moaC (F504_573).
3) Precursor Z <=> Molybdopterin. Precursor Z + 2 Thiocarboxy-[sulfur-carrier protein] <=> Molybdopterin + 2 Sulfur-carrier protein (R09395, EC 2.8.1.12). Catalysed by molybdopterin synthase catalytic subunit: moaE (F504_1364).
4) Molybdopterin <=> Adenylated molybdopterin. ATP + Molybdopterin <=> Diphosphate + Adenylated molybdopterin (R09726, EC 2.7.7.75). Catalysed by molybdopterin adenylyltransferase: F504_922.
5) Adenylated molybdopterin <=> Molybdoenzyme molybdenum cofactor. Adenylated molybdopterin + Molybdate <=> Molybdoenzyme molybdenum cofactor + AMP + H2O (R09735, EC 2.10.1.1). Catalysed by molybdopterin molybdotransferase: moeA (F504_1004), moeA (F504_1362).

Reaction sequence 36:
1) IMP <=> N6-(1,2-Dicarboxyethyl)-AMP. GTP + IMP + L-Aspartate <=> GDP + Orthophosphate + N6-(1,2-Dicarboxyethyl)-AMP (R01135, EC 6.3.4.4). Catalysed by adenylosuccinate synthase: F504_1252.
2) N6-(1,2-Dicarboxyethyl)-AMP <=> AMP. N6-(1,2-Dicarboxyethyl)-AMP <=> Fumarate + AMP (R01083, EC 4.3.2.2). Catalysed by adenylosuccinate lyase: F504_2643.
3) AMP <=> ADP. ATP + AMP <=> 2 ADP (R00127, EC 2.7.4.3). Catalysed by adenylate kinase: F504_2479.
4) ADP <=> ATP. ATP + NDP <=> ADP + Nucleoside triphosphate (R00331, EC 2.7.4.6). Catalysed by nucleoside-diphosphate kinase: F504_1237.

Reaction sequence 37:
1) L-Arginine <=> Agmatine. L-Arginine <=> Agmatine + CO2 (R00566, EC 4.1.1.19). Catalysed by arginine decarboxylase: F504_2325.
2) Agmatine <=> Putrescine. Agmatine + H2O <=> Putrescine + Urea (R01157, EC 3.5.3.11). Catalysed by agmatinase: F504_5048.
3) New starting compound: S-Adenosyl-L-methionine <=> S-Adenosylmethioninamine. S-Adenosyl-L-methionine + H+ <=> S-Adenosylmethioninamine + CO2 (R00178, EC 4.1.1.50). Catalysed by S-adenosylmethionine decarboxylase: F504_4791.
4) S-Adenosylmethioninamine + Putrescine <=> Spermidine. S-Adenosylmethioninamine + Putrescine <=> 5'-Methylthioadenosine + Spermidine (R01920, EC 2.5.1.16). Catalysed by spermidine synthase: F504_4394, F504_4801.

Reaction sequence 38:
1) D-Ribulose 5-phosphate <=> D-Arabinose 5-phosphate. D-Arabinose 5-phosphate <=> D-Ribulose 5-phosphate (R01530, EC 5.3.1.13). Catalysed by arabinose-5-phosphate isomerase: F504_435.
2) D-Arabinose 5-phosphate <=> 3-Deoxy-D-manno-octulosonate 8-phosphate. 3-Deoxy-D-manno-octulosonate 8-phosphate + Orthophosphate <=> Phosphoenolpyruvate + D-Arabinose 5-phosphate + H2O (R03254, EC 2.5.1.55). Catalysed by 2-dehydro-3-deoxyphosphooctonate aldolase (KDO 8-P synthase): F504_1152.
3) 3-Deoxy-D-manno-octulosonate 8-phosphate <=> 3-Deoxy-D-manno-octulosonate. 3-Deoxy-D-manno-octulosonate 8-phosphate + H2O <=> 3-Deoxy-D-manno-octulosonate + Orthophosphate (R03350, EC 3.1.3.45). Catalysed by 3-deoxy-D-manno-octulosonate 8-phosphate phosphatase (KDO 8-P phosphatase): F504_434.
4) 3-Deoxy-D-manno-octulosonate <=> CMP-3-deoxy-D-manno-octulosonate. CTP + 3-Deoxy-D-manno-octulosonate <=> Diphosphate + CMP-3-deoxy-D-manno-octulosonate (R03351, EC 2.7.7.38). Catalysed by 3-deoxy-manno-octulosonate cytidylyltransferase (CMP-KDO synthetase): F504_2478.

Reaction sequence 39 (genes listed for only part of it):
1) L-Histidine <=> Urocanate. L-Histidine <=> Urocanate + Ammonia (R01168, EC 4.3.1.3). Catalysed by histidine ammonia-lyase: F504_2543, F504_3967.
2) Urocanate <=> 4-Imidazolone-5-propanoate. 4-Imidazolone-5-propanoate <=> Urocanate + H2O (R02914, EC 4.2.1.49). Catalysed by urocanate hydratase: F504_2544.
3) 4-Imidazolone-5-propanoate <=> N-Formimino-L-glutamate. 4-Imidazolone-5-propanoate + H2O <=> N-Formimino-L-glutamate (R02288, EC 3.5.2.7). Catalysed by imidazolonepropionase: F504_2541.
4) N-Formimino-L-glutamate <=> N-Formyl-L-glutamate. Reaction R02286. No gene is listed for this step.
5) N-Formyl-L-glutamate <=> L-Glutamate. Reaction R00525. No gene is listed for this step.
* Alternative to steps 4-5: N-Formimino-L-glutamate <=> L-Glutamate. N-Formimino-L-glutamate + H2O <=> L-Glutamate + Formamide (R02285, EC 3.5.3.8). Catalysed by formiminoglutamase: F504_2542.

Reaction sequence 40:
1) beta-D-Glucose 6-phosphate <=> D-Glucono-1,5-lactone 6-phosphate. beta-D-Glucose 6-phosphate + NADP+ <=> D-Glucono-1,5-lactone 6-phosphate + NADPH + H+ (R02736, EC 1.1.1.363, 1.1.1.49). Catalysed by glucose-6-phosphate 1-dehydrogenase: F504_5028.
2) D-Glucono-1,5-lactone 6-phosphate <=> 6-Phospho-D-gluconate. D-Glucono-1,5-lactone 6-phosphate + H2O <=> 6-Phospho-D-gluconate (R02035, EC 3.1.1.31). Catalysed by 6-phosphogluconolactonase: F504_5027; 6-phosphogluconolactonase: F504_3625, F504_56.
3) 6-Phospho-D-gluconate <=> 2-Dehydro-3-deoxy-6-phospho-D-gluconate. 6-Phospho-D-gluconate <=> 2-Dehydro-3-deoxy-6-phospho-D-gluconate + H2O (R02036, EC 4.2.1.12). Catalysed by phosphogluconate dehydratase: F504_5030.
4) 2-Dehydro-3-deoxy-6-phospho-D-gluconate <=> D-Glyceraldehyde 3-phosphate + Pyruvate (R05605, EC 4.1.2.14). Catalysed by 2-dehydro-3-deoxyphosphogluconate aldolase / (4S)-4-hydroxy-2-oxoglutarate aldolase: F504_4686.

Reaction sequence 41:
1) Glycine + Lipoylprotein <=> [Protein]-S8-aminomethyldihydrolipoyllysine + CO2 (R03425, EC 1.4.4.2). Catalysed by glycine cleavage system P protein (glycine dehydrogenase): F504_3342.
2) [Protein]-S8-aminomethyldihydrolipoyllysine + Tetrahydrofolate <=> Dihydrolipoylprotein + 5,10-Methylenetetrahydrofolate + Ammonia (R04125, EC 2.1.2.10). Catalysed by glycine cleavage system T protein (aminomethyltransferase): F504_3340.
3) Dihydrolipoylprotein <=> Lipoylprotein. Dihydrolipoylprotein + NAD+ <=> Lipoylprotein + NADH + H+ (R03815, EC 1.8.1.4). Catalysed by dihydrolipoyl dehydrogenase: F504_1300, F504_1737.
4) From the substrate of step 2: Glycine + Tetrahydrofolate <=> Ammonia + 5,10-Methylenetetrahydrofolate. Glycine + Tetrahydrofolate + NAD+ <=> 5,10-Methylenetetrahydrofolate + Ammonia + CO2 + NADH + H+ (R01221, EC 1.4.1.27). Catalysed by glycine cleavage system P protein (glycine dehydrogenase): F504_3342; dihydrolipoyl dehydrogenase: F504_1300, F504_1737; glycine cleavage system T protein (aminomethyltransferase): F504_3340; glycine cleavage system H protein: F504_3341.

Reaction sequence 42:
1) 3-Methyl-2-oxobutanoic acid + Acetyl-CoA <=> alpha-Isopropylmalate. alpha-Isopropylmalate + CoA <=> Acetyl-CoA + 3-Methyl-2-oxobutanoic acid + H2O (R01213, EC 2.3.3.13). Catalysed by 2-isopropylmalate synthase: F504_2025, F504_3766.
2) alpha-Isopropylmalate => (2R,3S)-3-Isopropylmalate. alpha-Isopropylmalate <=> 2-Isopropylmaleate + H2O (R03968, EC 4.2.1.33). Catalysed by 3-isopropylmalate/(R)-2-methylmalate dehydratase large subunit: F504_1939; 3-isopropylmalate/(R)-2-methylmalate dehydratase small subunit: F504_1938. Then: (2R,3S)-3-Isopropylmalate <=> 2-Isopropylmaleate + H2O (R04001, EC 4.2.1.33). Catalysed by 3-isopropylmalate/(R)-2-methylmalate dehydratase large subunit: F504_1939; 3-isopropylmalate/(R)-2-methylmalate dehydratase small subunit: F504_1938.
3) (2R,3S)-3-Isopropylmalate <=> 4-Methyl-2-oxopentanoate. (2R,3S)-3-Isopropylmalate + NAD+ <=> (2S)-2-Isopropyl-3-oxosuccinate + NADH + H+ (R04426, EC 1.1.1.85). Catalysed by 3-isopropylmalate dehydrogenase: F504_1937, F504_3773. Then: 4-Methyl-2-oxopentanoate + CO2 <=> (2S)-2-Isopropyl-3-oxosuccinate (R01652). Non-enzymatic.

Reaction sequence 43 (genes listed for only part of it):
1) Acetyl-CoA <=> Malonyl-CoA. ATP + Acetyl-CoA + HCO3- <=> ADP + Orthophosphate + Malonyl-CoA (R00742, EC 6.4.1.2). Catalysed by acetyl-CoA carboxylase, biotin carboxylase subunit: F504_2714, F504_4262; acetyl-CoA carboxylase carboxyl transferase subunit alpha: F504_1196; acetyl-CoA carboxylase carboxyl transferase subunit beta: F504_1927; acetyl-CoA carboxylase biotin carboxyl carrier protein: F504_2713, F504_4261, F504_4265.
2) Malonyl-CoA <=> Malonyl-[acyl-carrier protein]. Malonyl-CoA + Acyl-carrier protein <=> CoA + Malonyl-[acyl-carrier protein] (R01626, EC 2.3.1.39). Catalysed by [acyl-carrier-protein] S-malonyltransferase: F504_1019.
3) From the substrate of step 1: Acetyl-CoA <=> Acetyl-[acyl-carrier protein]. Reaction R01624. No gene is listed for this step.
4) Acetyl-[acyl-carrier protein] + Malonyl-[acyl-carrier protein] <=> Acetoacetyl-[acp]. Reaction R04355 (F504_3971, F504_3975, F504_450, F504_1022, F504_3974), as in step 1 of reaction sequence 1.
* Alternative to steps 3-4: Acetyl-CoA + Malonyl-[acyl-carrier protein] <=> Acetoacetyl-[acp]. Acetyl-CoA + Malonyl-[acyl-carrier protein] <=> Acetoacetyl-[acp] + CoA + CO2 (R10707, EC 2.3.1.180). Catalysed by 3-oxoacyl-[acyl-carrier-protein] synthase III: F504_1018.

Reaction sequence 44:
1) D-Glucose 1-phosphate <=> dTDP-glucose. dTTP + D-Glucose 1-phosphate <=> Diphosphate + dTDP-glucose (R02328, EC 2.7.7.24). Catalysed by glucose-1-phosphate thymidylyltransferase: F504_698.
2) dTDP-glucose <=> dTDP-4-oxo-6-deoxy-D-glucose. dTDP-glucose <=> dTDP-4-oxo-6-deoxy-D-glucose + H2O (R06513, EC 4.2.1.46). Catalysed by dTDP-glucose 4,6-dehydratase: F504_696.
3) dTDP-4-oxo-6-deoxy-D-glucose <=> dTDP-4-dehydro-beta-L-rhamnose (R06514, EC 5.1.3.13). Catalysed by dTDP-4-dehydrorhamnose 3,5-epimerase: F504_699.
4) dTDP-4-dehydro-beta-L-rhamnose <=> dTDP-L-rhamnose. dTDP-L-rhamnose + NADP+ <=> dTDP-4-dehydro-beta-L-rhamnose + NADPH + H+ (R02777, EC 1.1.1.133). Catalysed by dTDP-4-dehydrorhamnose reductase: F504_3174, F504_697.

Reaction sequence 45:
1) Octanoyl-[acp] <=> [Lipoyl-carrier protein E2]-N6-octanoyl-L-lysine. Octanoyl-[acp] + Lipoyl-carrier protein E2 <=> [Lipoyl-carrier protein E2]-N6-octanoyl-L-lysine + Acyl-carrier protein (R12427, EC 2.3.1.181). Catalysed by lipoyl(octanoyl) transferase: F504_344.
2) [Lipoyl-carrier protein E2]-N6-octanoyl-L-lysine <=> Enzyme N6-(dihydrolipoyl)lysine. [Lipoyl-carrier protein E2]-N6-octanoyl-L-lysine + [Fe-S] cluster scaffold protein carrying a [4Fe-4S]2+ cluster + 2 S-Adenosyl-L-methionine + 2 Reduced [2Fe-2S] ferredoxin + 8 H+ <=> Enzyme N6-(dihydrolipoyl)lysine + [Fe-S] cluster scaffold protein + 2 Hydrogen sulfide + 4 Fe2+ + 2 L-Methionine + 2 5'-Deoxyadenosine + 2 Oxidized [2Fe-2S] ferredoxin (R12423, EC 2.8.1.8). Catalysed by lipoyl synthase: F504_343.
3) From the substrate of step 1: Octanoyl-[acp] <=> [Glycine cleavage system H]-N6-octanoyl-L-lysine. Octanoyl-[acp] + Glycine cleavage system H <=> [Glycine cleavage system H]-N6-octanoyl-L-lysine + Acyl-carrier protein (R12428, EC 2.3.1.181). Catalysed by lipoyl(octanoyl) transferase: F504_344.
4) [Glycine cleavage system H]-N6-octanoyl-L-lysine <=> Dihydrolipoylprotein. [Glycine cleavage system H]-N6-octanoyl-L-lysine + [Fe-S] cluster scaffold protein carrying a [4Fe-4S]2+ cluster + 2 S-Adenosyl-L-methionine + 2 Reduced [2Fe-2S] ferredoxin + 8 H+ <=> Dihydrolipoylprotein + [Fe-S] cluster scaffold protein + 2 Hydrogen sulfide + 4 Fe2+ + 2 L-Methionine + 2 5'-Deoxyadenosine + 2 Oxidized [2Fe-2S] ferredoxin (R12424, EC 2.8.1.8). Catalysed by lipoyl synthase: F504_343.

Reaction sequence 46:
1) GMP <=> Guanosine. GMP + H2O <=> Guanosine + Orthophosphate (R01227, EC 3.1.3.5). Catalysed by 5'/3'-nucleotidase: surE.
2) Guanosine <=> Guanine. Guanosine + Orthophosphate <=> Guanine + alpha-D-Ribose 1-phosphate (R02147, EC 2.4.2.1). Catalysed by purine-nucleoside/S-methyl-5'-thioadenosine phosphorylase / adenosine deaminase: F504_1708; purine/pyrimidine-nucleoside phosphorylase: F504_2499.
3) Guanine <=> Xanthine. Guanine + H2O <=> Xanthine + Ammonia (R01676, EC 3.5.4.3). Catalysed by guanine deaminase: F504_2052.
4) Xanthine <=> Urate. Reaction R02103 (F504_2048, F504_2049), as in step 1 of reaction sequence 24.

Reaction sequence 47:
1) 1,6-Anhydro-N-acetyl-beta-muramate <=> N-Acetylmuramic acid 6-phosphate. ATP + 1,6-Anhydro-N-acetyl-beta-muramate + H2O <=> ADP + N-Acetylmuramic acid 6-phosphate (R12755, EC 2.7.1.170). Catalysed by anhydro-N-acetylmuramic acid kinase: F504_524.
2) N-Acetylmuramic acid 6-phosphate <=> N-Acetylmuramate. N-Acetylmuramic acid 6-phosphate + H2O <=> N-Acetylmuramate + Orthophosphate (R11785, EC 3.1.3.105). Catalysed by N-acetyl-D-muramate 6-phosphate phosphatase: F504_874.
3) N-Acetylmuramate <=> N-Acetylmuramic acid alpha-1-phosphate. N-Acetylmuramate + ATP <=> N-Acetylmuramic acid alpha-1-phosphate + ADP (R11024, EC 2.7.1.221). Catalysed by N-acetylmuramate 1-kinase: F504_545.
4) N-Acetylmuramic acid alpha-1-phosphate <=> UDP-N-acetylmuramate. N-Acetylmuramic acid alpha-1-phosphate + UTP <=> UDP-N-acetylmuramate + Diphosphate (R11025, EC 2.7.7.99). Catalysed by N-acetyl-alpha-D-muramate 1-phosphate uridylyltransferase: F504_542.

Reaction sequence 48:
1) 3-Phospho-D-glycerate <=> 3-Phosphonooxypyruvate. 3-Phospho-D-glycerate + NAD+ <=> 3-Phosphonooxypyruvate + NADH + H+ (R01513, EC 1.1.1.95). Catalysed by D-3-phosphoglycerate dehydrogenase / 2-oxoglutarate reductase: F504_17.
2) 3-Phosphonooxypyruvate <=> O-Phospho-L-serine. O-Phospho-L-serine + 2-Oxoglutarate <=> 3-Phosphonooxypyruvate + L-Glutamate (R04173, EC 2.6.1.52). Catalysed by phosphoserine aminotransferase: F504_880.
3) O-Phospho-L-serine <=> L-Serine. O-Phospho-L-serine + H2O <=> L-Serine + Orthophosphate (R00582, EC 3.1.3.3). Catalysed by phosphoserine phosphatase: F504_1696.

Reaction sequence 49:
1) Chorismate <=> Prephenate (R01715, EC 5.4.99.5). Catalysed by chorismate mutase: F504_3637; chorismate mutase / prephenate dehydratase: F504_881.
2) Prephenate <=> Phenylpyruvate. Prephenate <=> Phenylpyruvate + H2O + CO2 (R01373, EC 4.2.1.51, 4.2.1.91). Catalysed by cyclohexadienyl dehydratase: F504_2454; chorismate mutase / prephenate dehydratase: F504_881.
3) Phenylpyruvate <=> L-Phenylalanine. L-Phenylalanine + 2-Oxoglutarate <=> Phenylpyruvate + L-Glutamate (R00694, EC 2.6.1.1, 2.6.1.57, 2.6.1.9). Catalysed by aspartate aminotransferase: F504_1067, F504_4259, F504_4728; histidinol-phosphate aminotransferase: F504_2916, F504_882; aromatic-amino-acid transaminase: F504_975.

Reaction sequence 50:
1) L-Glutamate <=> L-Glutamyl 5-phosphate. ATP + L-Glutamate <=> ADP + L-Glutamyl 5-phosphate (R00239, EC 2.7.2.11). Catalysed by glutamate 5-kinase: F504_2746.

The pathway described above: Metabolic pathways - Ralstonia pseudosolanacearum FQY_4
KEGG pathway rse01100
